Pyruvate metabolism in Blautia nov ERR1022306
Subsystem of AGORA2 Blautia nov ERR1022306, a genome-scale metabolic model of Blautia nov ERR1022306, version 2.01. It holds 19 reactions and 23 genes.

- Aminoacetaldehyde + H2O + NAD+ ⇌ Glycine + 2 H+ + NADH in the cytosol. aldehyde dehydrogenase (aminoacetaldehyde, nad[c]) (EC 1.2.1.3), encoded by ERR1022306.contigs.RAST.CDS.2223.
- Acetaldehyde + CoA + NAD+ ⇌ Acetyl-CoA + H+ + NADH in the cytosol. acetaldehyde dehydrogenase (acetylating) (EC 1.2.1.10), encoded by ERR1022306.contigs.RAST.CDS.3167.
- Acetyl-CoA + Carboxybiotin-carboxyl-carrier protein → Holocarboxylase (biotin covalent bound to Lys residue of apoC) + Malonyl-CoA in the cytosol. Acetyl-CoA:carbon-dioxide ligase (ADP-forming) (EC 6.4.1.2), encoded by (ERR1022306.contigs.RAST.CDS.1310 or ERR1022306.contigs.RAST.CDS.2584) and ERR1022306.contigs.RAST.CDS.1310.
- Acetyl-CoA + CO2 + Reduced ferredoxin ⇌ CoA + Oxidized ferredoxin + H+ + Pyruvate in the cytosol. Pyruvate-flavodoxin oxidoreductase (EC 1.2.7.-) (EC 1.2.7.1), encoded by ERR1022306.contigs.RAST.CDS.1410.
- D-lactate + NAD+ ⇌ H+ + NADH + Pyruvate in the cytosol. D-Lactate Dehydrogenase (EC 1.1.1.28), encoded by ERR1022306.contigs.RAST.CDS.1043.
- CoA + Pyruvate → Acetyl-CoA + Formate in the cytosol. pyruvate formate lyase (EC 2.3.1.54), encoded by (ERR1022306.contigs.RAST.CDS.540 or ERR1022306.contigs.RAST.CDS.2425) or (ERR1022306.contigs.RAST.CDS.539 or ERR1022306.contigs.RAST.CDS.2426).
- Acetyl-CoA + phosphate ⇌ Acetyl phosphate + CoA in the cytosol. phosphotransacetylase (EC 2.3.1.8), encoded by ERR1022306.contigs.RAST.CDS.839.
- Acetate + ATP ⇌ Acetyl phosphate + ADP in the cytosol. acetate kinase (EC 2.7.2.1), encoded by ERR1022306.contigs.RAST.CDS.840.
- Acetyl phosphate + H2O → Acetate + H+ + phosphate in the cytosol. acylphosphatase (2) (EC 3.6.1.7), encoded by ERR1022306.contigs.RAST.CDS.2565.
- D-Glyceraldehyde + H+ + NADH ⇌ Glycerol + NAD+ in the cytosol. alcohol dehydrogenase (glycerol) (EC 1.1.1.1), encoded by ERR1022306.contigs.RAST.CDS.2249 or ERR1022306.contigs.RAST.CDS.3167 or ERR1022306.contigs.RAST.CDS.3115 or ERR1022306.contigs.RAST.CDS.2224 or ERR1022306.contigs.RAST.CDS.2202 or ERR1022306.contigs.RAST.CDS.1429.
- butanol + NAD+ ⇌ Butanal + H+ + NADH in the cytosol. alcohol dehydrogenase (butanol) (EC 1.1.1.-), encoded by ERR1022306.contigs.RAST.CDS.893 and unknown gene.
- H2O + (R)-S-lactoylglutathionate(1-) → Reduced glutathione + H+ + D-lactate in the cytosol. Hydroxyacylglutathione Hydrolase (EC 3.1.2.6), encoded by ERR1022306.contigs.RAST.CDS.1813.
- 2 Ferricytochrome c + D-lactate → 2 Ferrocytochrome C + 2 H+ + Pyruvate in the cytosol. D-Lactate dehydrogenase irreversible (EC 1.1.2.4, 1.1.2.5), encoded by ERR1022306.contigs.RAST.CDS.1043.
- D-lactate + Ubiquinone-8 → Pyruvate + Ubiquinol-8 in the cytosol. D-lactate dehydrogenase (EC 1.1.2.4), encoded by ERR1022306.contigs.RAST.CDS.1043.
- 2 Ferricytochrome c + L-lactate → 2 Ferrocytochrome C + 2 H+ + Pyruvate in the cytosol. L-Lactate dehydrogenase, irreversible, encoded by ERR1022306.contigs.RAST.CDS.3142.
- L-lactate + Ubiquinone-8 → Pyruvate + Ubiquinol-8 in the cytosol. L-Lactate dehydrogenase (ubiquinone) (EC 1.1.2.3), encoded by ERR1022306.contigs.RAST.CDS.3142.
- L-lactate + Menaquinone 8 → Menaquinol 8 + Pyruvate in the cytosol. L-Lactate dehydrogenase (menaquinone) (EC 1.1.2.3), encoded by ERR1022306.contigs.RAST.CDS.3142.
- L-malate + NADP+ → CO2 + NADPH + Pyruvate in the cytosol. Malic Enzyme (NADP) (EC 1.1.1.40), encoded by ERR1022306.contigs.RAST.CDS.645.
- Dihydroxyacetone phosphate → methylglyoxal + phosphate in the cytosol. Methylglyoxal Synthase (EC 4.2.3.3), encoded by ERR1022306.contigs.RAST.CDS.1268.